A KEGG organism pathway
Organism: Mycoplasmopsis californica HAZ160_1 (Prokaryotes > Bacteria > Mycoplasmatota > Mycoplasmopsis)
Derived from the reference map by orthology, which does not show that the pathway is active here.
Only part of this genome's gene assignments is listed here.

## Reaction sequence 1 (genes listed for only part of it)
Step 1: UMP <=> UDP. ATP + UMP <=> ADP + UDP (R00158, EC 2.7.4.22). Catalysed by uridylate kinase: pyrH (MCAL160_0935).
Step 2: UDP <=> UTP. Reaction R00156.
Step 3: UTP => CTP. ATP + UTP + Ammonia <=> ADP + Orthophosphate + CTP (R00571, EC 6.3.4.2). Catalysed by CTP synthase: pyrG (MCAL160_0720). Alternatively: ATP + UTP + L-Glutamine + H2O <=> ADP + Orthophosphate + CTP + L-Glutamate (R00573, EC 6.3.4.2). Catalysed by CTP synthase: pyrG.
Step 4: CTP <=> CDP. Reaction R00570.

## Further reactions
- dTMP => dTDP. ATP + dTMP <=> ADP + dTDP (R02094, EC 2.7.4.9). Catalysed by dTMP kinase: tmk (MCAL160_0054).
- Uracil => UMP. UMP + Diphosphate <=> Uracil + 5-Phospho-alpha-D-ribose 1-diphosphate (R00966, EC 2.4.2.9). Catalysed by uracil phosphoribosyltransferase: upp (MCAL160_0593).
- Uridine <=> Uracil. Uridine + Orthophosphate <=> Uracil + alpha-D-Ribose 1-phosphate (R01876, EC 2.4.2.2). Catalysed by pyrimidine-nucleoside phosphorylase: deoA (MCAL160_0244).
- dUMP => dUDP. ATP + dUMP <=> ADP + dUDP (R02098, EC 2.7.4.9). Catalysed by dTMP kinase: tmk.
- Deoxyuridine <=> Uracil. Deoxyuridine + Orthophosphate <=> Uracil + 2-Deoxy-D-ribose 1-phosphate (R02484, EC 2.4.2.2). Catalysed by pyrimidine-nucleoside phosphorylase: deoA.
- Thymidine <=> Thymine + 2-Deoxy-D-ribose 1-phosphate. Thymidine + Orthophosphate <=> Thymine + 2-Deoxy-D-ribose 1-phosphate (R01570, EC 2.4.2.2). Catalysed by pyrimidine-nucleoside phosphorylase: deoA.
- Cytosine <=> Cytidine. Cytidine + Orthophosphate <=> Cytosine + alpha-D-Ribose 1-phosphate (R02296, EC 2.4.2.2). Catalysed by pyrimidine-nucleoside phosphorylase: deoA.
- CMP <=> CDP. ATP + CMP <=> ADP + CDP (R00512, EC 2.7.4.25). Catalysed by CMP/dCMP kinase: cmk (MCAL160_0083).
- dCMP <=> dCDP. ATP + dCMP <=> ADP + dCDP (R01665, EC 2.7.4.25). Catalysed by CMP/dCMP kinase: cmk.
- Deoxycytidine => Deoxyuridine. Deoxycytidine + H2O <=> Deoxyuridine + Ammonia (R02485, EC 3.5.4.5). Catalysed by cytidine deaminase: cdd (MCAL160_0075).
- Cytidine => Uridine. Cytidine + H2O <=> Uridine + Ammonia (R01878, EC 3.5.4.5). Catalysed by cytidine deaminase: cdd.
- 2',3'-Cyclic UMP => 3'-UMP. 2',3'-Cyclic UMP + H2O <=> 3'-UMP (R03538, EC 3.1.4.16). Catalysed by 2',3'-cyclic-nucleotide 2'-phosphodiesterase: ymdB (MCAL160_0653).
- 2',3'-Cyclic CMP => 3'-CMP. 2',3'-Cyclic CMP + H2O <=> 3'-CMP (R03929, EC 3.1.4.16). Catalysed by 2',3'-cyclic-nucleotide 2'-phosphodiesterase: ymdB.

Name of this pathway: Pyrimidine metabolism - Mycoplasmopsis californica HAZ160_1
KEGG pathway mcm00240
Class: Metabolism > Nucleotide metabolism
